One subsystem of AGORA 1.03 Ruminococcus lactaris ATCC 29176, a genome-scale metabolic model of Ruminococcus lactaris ATCC 29176: 6 reactions and 8 genes.

1. Glyoxylate Oxidase
   glyoxylate + Water + Nicotinamide adenine dinucleotide → 2 proton + Nicotinamide adenine dinucleotide - reduced + oxalate(2-)  (cytosol)
   Genes: 471875.6.peg.1194

2. lacaldehyde reductase (S-propane-1,2-diol forming), EC 1.1.1.77
   proton + (S)-lactaldehyde + Nicotinamide adenine dinucleotide - reduced ⇌ (S)-propane-1,2-diol + Nicotinamide adenine dinucleotide  (cytosol)
   Genes: 471875.6.peg.1105

3. Phosphoglycolate Phosphatase, EC 3.1.3.18
   2-phosphonatoglycolate(3-) + Water → glycolate + hydrogenphosphate  (cytosol)
   Genes: 471875.6.peg.1501 or 471875.6.peg.197 or 471875.6.peg.480

4. L(+)-tartrate dehydratase, EC 4.2.1.32
   L-tartrate → Water + Oxaloacetate  (cytosol)
   Genes: 471875.6.peg.8 and 471875.6.peg.9

5. tartronate semialdehyde reductase, EC 1.1.1, 1.1.1.60
   2-Hydroxy-3-oxopropanoate + proton + Nicotinamide adenine dinucleotide - reduced ⇌ D-glycerate + Nicotinamide adenine dinucleotide  (cytosol)
   Genes: 471875.6.peg.800

6. tartronate semialdehyde reductase, NADP
   2-Hydroxy-3-oxopropanoate + proton + Nicotinamide adenine dinucleotide phosphate - reduced → D-glycerate + Nicotinamide adenine dinucleotide phosphate  (cytosol)
   Genes: 471875.6.peg.800

Subsystem: Glyoxylate and dicarboxylate metabolism